One subsystem of Subdoligranulum variabile DSM 15176 (cgj-tang/MAMBO_MCMC_run), a genome-scale metabolic model of Subdoligranulum variabile DSM 15176: 3 reactions and 6 genes.
The model file names no subsystems; reactions are grouped by the subsystem or pathway that their identifiers have in BiGG, VMH, KEGG or MetaCyc, so a group may be only a fragment of its pathway.

1. Adenosyl cobinamide kinase (GTP), EC 2.7.1.156
   Adenosyl cobinamide + GTP → Adenosyl cobinamide phosphate + GDP + H+  (cytosol)
   Genes: 0000000.0.peg.1005 [g49] or 0000000.0.peg.4178 [g50]

2. sirohydrochlorin cobaltochelatase, irreversible, EC 4.99.1.3
   Co2+ + sirohydrochlorin → cobalt-precorrin 2 + H+  (cytosol)
   Genes: 0000000.0.peg.1015 [g1011] or 0000000.0.peg.4188 [g1012]

3. threonine-phosphate decarboxylase, EC 4.1.1.81
   H+ + L-Threonine O-3-phosphate → D-1-Aminopropan-2-ol O-phosphate + CO2  (cytosol)
   Genes: 0000000.0.peg.1000 [g1055] or 0000000.0.peg.4173 [g1056]

Genes: 0000000.0.peg.1005, 0000000.0.peg.4178, 0000000.0.peg.1015, 0000000.0.peg.4188, 0000000.0.peg.1000, 0000000.0.peg.4173

Subsystem: Vitamin B12 metabolism